Cardiolipin Biosynthesis CL(8:0/17:0/18:0/21:0) (SMP0664525)

Organism: Rattus norvegicus
Category: Metabolite Pathway / Metabolic
Propagated by homology from SMP0224015

Description
Cardiolipin (CL) is an important component of the inner mitochondrial membrane where it constitutes about 20% of the total lipid composition. It is essential for the optimal function of numerous enzymes that are involved in mitochondrial energy metabolism (Wikipedia). Cardiolipin biosynthesis occurs mainly in the mitochondria, but there also exists an alternative synthesis route for CDP-diacylglycerol that takes place in the endoplasmic reticulum. This second route may supplement this pathway. All membrane-localized enzymes are coloured dark green in the image. First, dihydroxyacetone phosphate (or glycerone phosphate) from glycolysis is used by the cytosolic enzyme glycerol-3-phosphate dehydrogenase [NAD(+)] to synthesize sn-glycerol 3-phosphate. Second, the mitochondrial outer membrane enzyme glycerol-3-phosphate acyltransferase esterifies an acyl-group to the sn-1 position of sn-glycerol 3-phosphate to form 1-acyl-sn-glycerol 3-phosphate (lysophosphatidic acid or LPA). Third, the enzyme 1-acyl-sn-glycerol-3-phosphate acyltransferase converts LPA into phosphatidic acid (PA or 1,2-diacyl-sn-glycerol 3-phosphate) by esterifying an acyl-group to the sn-2 position of the glycerol backbone. PA is then transferred to the inner mitochondrial membrane to continue cardiolipin synthesis. Fourth, magnesium-dependent phosphatidate cytidylyltransferase catalyzes the conversion of PA into CDP-diacylglycerol. Fifth, CDP-diacylglycerol--glycerol-3-phosphate 3-phosphatidyltransferase synthesizes phosphatidylglycerophosphate (PGP). Sixth, phosphatidylglycerophosphatase and protein-tyrosine phosphatase dephosphorylates PGP to form phosphatidylglycerol (PG). Last, cardiolipin synthase catalyzes the synthesis of cardiolipin by transferring a phosphatidyl group from a second CDP-diacylglycerol to PG. It requires a divalent metal cation cofactor.

References
PMID 15057822, PMID 22673903, PMID 15489334, PMID 15632090